KBase model GCF_000218545.1: Vitamin B6 metabolism
Organism: Cellulomonas gilvus ATCC 13127
4 reactions and 5 genes.
The model file names no subsystems; reactions are grouped by the subsystem or pathway that their identifiers have in BiGG, VMH, KEGG or MetaCyc, so a group may be only a fragment of its pathway.

1. D-erythrose 4-phosphate:NAD+ oxidoreductase (rxn01331_c0), EC 1.2.1.72
   H2O + NAD + D-Erythrose4-phosphate → NADH + 2 H+ + 4-Phosphoerythronate  (cytosol)
   Genes: CELGI_RS08280

2. O-Phospho-4-hydroxy-L-threonine phospho-lyase (adding water) (rxn03446_c0), EC 4.2.3.1
   H2O + 4-(Phosphonooxy)-threonine → Phosphate + 4-Hydroxy-L-threonine  (cytosol)
   Genes: CELGI_RS12510

3. Pyridoxal 5-phosphate synthase (rxn05144_c0)
   L-Glutamine + Glyceraldehyde3-phosphate + D-Ribulose5-phosphate → 3 H2O + Phosphate + Pyridoxal phosphate + L-Glutamate + H+  (cytosol)
   Genes: CELGI_RS07965 or CELGI_RS07950

4. O-Phospho-4-hydroxy-L-threonine:2-oxoglutarate aminotransferase (rxn03445_c0), EC 2.6.1.52
   2-Oxoglutarate + 4-(Phosphonooxy)-threonine ⇌ L-Glutamate + 2-Oxo-3-hydroxy-4-phosphobutanoate  (cytosol)
   Genes: CELGI_RS02535

Genes: CELGI_RS08280, CELGI_RS12510, CELGI_RS07965, CELGI_RS07950, CELGI_RS02535